EMBL GEMs Oscillatoria nigro viridis PCC 7112: Cysteine Metabolism
Organism: Oscillatoria nigro viridis PCC 7112
13 reactions and 17 genes.
The model file names no subsystems; reactions are grouped by the subsystem or pathway that their identifiers have in BiGG, VMH, KEGG or MetaCyc, so a group may be only a fragment of its pathway.

- Cys-Gly + H2O => L-Cysteine + Glycine in the cytosol. Alanyl aminopeptidase (cys-gly) (EC 3.4.13.18), encoded by WP_015175683.1 or WP_015175730.1 or WP_015175782.1.
- O-Acetyl-L-serine + Reduced thioredoxin + Thiosulfate <=> Acetate + L-Cysteine + H+ + Sulfite + Oxidized thioredoxin in the cytosol. Cysteine synthase  Thiosulfate (EC 2.5.1.47, 2.5.1.49, 4.2.99.8), encoded by WP_015211798.1.
- L-Cysteine => L-Alanine + Sulfur in the cytosol. Cysteine desulfurase, encoded by WP_015175683.1.
- 2-Oxoglutarate + L-Cysteine <=> L-Glutamate + Mercaptopyruvate in the cytosol. Cysteine transaminase (EC 2.6.1.3), encoded by WP_015175955.1.
- ATP + GTP + H2O + Sulfate => Adenosine 5'-phosphosulfate + GDP + Phosphate + Diphosphate in the cytosol. Sulfate adenyltransferase (EC 2.7.7.4), encoded by WP_015174047.1.
- Adenosine 5'-phosphosulfate + ATP => ADP + H+ + 3'-Phosphoadenylyl sulfate in the cytosol. Adenylyl-sulfate kinase (EC 2.7.1.25), encoded by WP_015174111.1 or WP_015175126.1.
- 3'-Phosphoadenylyl sulfate + Reduced thioredoxin => 2 H+ + Adenosine 3',5'-bisphosphate + Sulfite + Oxidized thioredoxin in the cytosol. Phosphoadenylyl-sulfate reductase (thioredoxin) (EC 1.8.4.8), encoded by WP_015177073.1.
- H2O + Adenosine 3',5'-bisphosphate => AMP + Phosphate in the cytosol. 3',5'-bisphosphate nucleotidase (EC 3.1.3.7), encoded by WP_015176739.1 or WP_015178148.1.
- Glutaredoxin (reduced) + 3'-Phosphoadenylyl sulfate => Glutaredoxin (oxidized) + 2 H+ + Adenosine 3',5'-bisphosphate + Sulfite in the cytosol. Phosphoadenylyl-sulfate reductase (glutaredoxin) (EC 1.8.4.8), encoded by WP_015178882.1.
- Acetyl-CoA + L-Serine <=> O-Acetyl-L-serine + Coenzyme A in the cytosol. Serine O-acetyltransferase (EC 2.3.1.30), encoded by WP_015177986.1 or WP_015177988.1 or WP_015178840.1.
- O-Acetyl-L-serine + Hydrogen sulfide => Acetate + L-Cysteine + H+ in the cytosol. Cysteine synthase (EC 2.5.1.65), encoded by WP_015176335.1 or WP_015176709.1 or WP_015211798.1.
- O-Acetyl-L-serine + Hydrogen sulfide => Acetate + L-Cysteine in the cytosol. Cysteine synthase (EC 2.5.1.47, 2.5.1.65), encoded by WP_015211798.1.
- O-Acetyl-L-serine + Thiosulfate => Acetate + S-Sulfo-L-cysteine in the cytosol. O-acetyl-L-serine sulfhydrylase (EC 2.5.1.47), encoded by WP_015211798.1.